KBase model GCF_000011325.1: Fructose and mannose metabolism
Organism: Corynebacterium glutamicum ATCC 13032
5 reactions and 7 genes.
The model file names no subsystems; reactions are grouped by the subsystem or pathway that their identifiers have in BiGG, VMH, KEGG or MetaCyc, so a group may be only a fragment of its pathway.

1. ATP:D-fructose-1-phosphate 6-phosphotransferase, EC 2.7.1.56
   ATP + D-fructose-1-phosphate ⇌ ADP + H+ + D-fructose-1,6-bisphosphate  (cytosol)
   Genes: CGL_RS09630 and CGL_RS09615

2. D-Fructose 1-phosphate D-glyceraldehyde-3-phosphate-lyase, EC 4.1.2.13
   D-fructose-1-phosphate ⇌ Glycerone-phosphate + D-Glyceraldehyde  (cytosol)
   Genes: fbaA

3. D-Mannitol:NAD+ 2-oxidoreductase, EC 1.1.1.11, 1.1.1.124, 1.1.1.138
   NAD + D-Mannitol ⇌ NADH + H+ + D-Fructose  (cytosol)
   Genes: CGL_RS00595

4. D-Mannose 6-phosphate 1,6-phosphomutase, EC 5.4.2.8
   D-mannose-6-phosphate ⇌ D-Mannose1-phosphate  (cytosol)
   Genes: CGL_RS03425 and CGL_RS03715

5. GTP:alpha-D-mannose-1-phosphate guanylyltransferase, EC 2.7.7.13
   GTP + D-Mannose1-phosphate ⇌ PPi + GDP-mannose  (cytosol)
   Genes: manB